Acinetobacter_sp._ADP1_SEED_model (yw595/SEED): Glycerolipid and Glycerophospholipid Metabolism in Bacteria
Organism: Acinetobacter baylyi ADP1
3 reactions and 9 genes.

reaction | equation | compartment | EC | gene rule | PMID
rxn00763: Glycerol:NAD+ oxidoreductase | NAD + Glycerol <-> NADH + H+ + D-Glyceraldehyde | cytosol | 1.1.1.2 | (peg.1860) or (peg.1922) or (peg.3023) or (peg.3263) | -
rxn01286: D-Glyceraldehyde:NAD+ oxidoreductase | H2O + NAD + D-Glyceraldehyde <-> NADH + 2 H+ + Glycerate | cytosol | 1.2.1.3 | (peg.1049) or (peg.1210) or (peg.1395) or (peg.1925) | -
rxn01102: ATP:(R)-glycerate 3-phosphotransferase | ATP + Glycerate <-> ADP + 3-Phosphoglycerate | cytosol | 2.7.1.31 | peg.2595 | -